Pathway: Methane metabolism - Janthinobacterium sp. LM6
KEGG pathway jal00680
Organism: Janthinobacterium sp. LM6 (Prokaryotes > Bacteria > Betaproteobacteria > Janthinobacterium)
The steps and any description are KEGG's general ones. This genome's genes are matched to them by orthology.
Class: Metabolism > Energy metabolism

Methane is metabolized principally by methanotrophs and methanogens in the global carbon cycle. Methanotrophs consume methane as the only source of carbon, while methanogens produce methane as a metabolic byproduct. Methylotrophs, which are microorganisms that can obtain energy for growth by oxidizing one-carbon compounds, such as methanol and methane, are situated between methanotrophs and methanogens. Methanogens can obtain energy for growth by converting a limited number of substrates to methane under anaerobic conditions. Three types of methanogenic pathways are known: CO2 to methane, methanol to methane, and acetate to methane. Methanogens use 2-mercaptoethanesulfonate (CoM; coenzyme M) as the terminal methyl carrier in methanogenesis and have four enzymes for CoM biosynthesis. Coenzyme B-Coenzyme M heterodisulfide reductase (Hdr), requiring for the final reaction steps of methanogenic pathway, is divided into two types: cytoplasmic HdrABC in most methanogens and membrane-bound HdrED in Methanosarcina species. In methanotrophs and methyltrophs methane is oxidized to form formaldehyde, which is at the diverging point for further oxidation to CO2 for energy source and assimilation for biosynthesis. There are three pathways that convert formaldehyde to C2 or C3 compounds: serine pathway, ribulose monophosphate pathway, and xylulose monophosphate pathway. The first two pathways are found in prokaryotes and the third is found in yeast. As a special case of methylotrophs, various amines can be used as carbon sources in trimethylamine metabolism.

Serine biosynthesis, glycerate-3P => serine (module M00020, complete in this genome)
1) 3-Phospho-D-glycerate => 3-Phosphonooxypyruvate. 3-Phospho-D-glycerate + NAD+ <=> 3-Phosphonooxypyruvate + NADH + H+ (R01513, EC 1.1.1.95). Catalysed by D-3-phosphoglycerate dehydrogenase / 2-oxoglutarate reductase: BZG29_00265.
2) 3-Phosphonooxypyruvate => O-Phospho-L-serine. O-Phospho-L-serine + 2-Oxoglutarate <=> 3-Phosphonooxypyruvate + L-Glutamate (R04173, EC 2.6.1.52). Catalysed by phosphoserine aminotransferase: BZG29_07660.
3) O-Phospho-L-serine => L-Serine. O-Phospho-L-serine + H2O <=> L-Serine + Orthophosphate (R00582, EC 3.1.3.3). Catalysed by phosphoserine phosphatase: BZG29_17840.

Formaldehyde assimilation, serine pathway (module M00346, partly present)
1) Glycine => L-Serine. 5,10-Methylenetetrahydrofolate + Glycine + H2O <=> Tetrahydrofolate + L-Serine (R00945, EC 2.1.2.1). Catalysed by glycine hydroxymethyltransferase: glyA (BZG29_08930).
2) L-Serine => Hydroxypyruvate. Reaction R00588. No gene is listed for this step.
3) Hydroxypyruvate => D-Glycerate. D-Glycerate + NAD+ <=> Hydroxypyruvate + NADH + H+ (R01388, EC 1.1.1.29). Catalysed by glycerate dehydrogenase: BZG29_19105.
4) D-Glycerate => 2-Phospho-D-glycerate. D-Glycerate + ATP <=> 2-Phospho-D-glycerate + ADP (R08572, EC 2.7.1.165). Catalysed by glycerate 2-kinase: BZG29_09300.
5) 2-Phospho-D-glycerate <=> Phosphoenolpyruvate. 2-Phospho-D-glycerate <=> Phosphoenolpyruvate + H2O (R00658, EC 4.2.1.11). Catalysed by enolase 1/2/3: BZG29_22315.
6) Phosphoenolpyruvate => Oxaloacetate. Orthophosphate + Oxaloacetate <=> H2O + Phosphoenolpyruvate + CO2 (R00345, EC 4.1.1.31). Catalysed by phosphoenolpyruvate carboxylase: BZG29_09910, BZG29_16665.
7) Oxaloacetate => (S)-Malate. (S)-Malate + NAD+ <=> Oxaloacetate + NADH + H+ (R00342, EC 1.1.1.37). Catalysed by malate dehydrogenase: BZG29_21430.
8) (S)-Malate => L-Malyl-CoA. Reaction R01256. No gene is listed for this step.
9) L-Malyl-CoA => Glyoxylate. Reaction R00473. No gene is listed for this step.
10) Glyoxylate => Glycine. Reaction R00588. No gene is listed for this step.

Formaldehyde assimilation, xylulose monophosphate pathway (module M00344, partly present)
1) Formaldehyde => Glycerone. Reaction R01440. No gene is listed for this step.
2) Glycerone => Glycerone phosphate. Reaction R01011. No gene is listed for this step.
3) Glycerone phosphate <=> D-Fructose 1,6-bisphosphate. D-Fructose 1,6-bisphosphate <=> Glycerone phosphate + D-Glyceraldehyde 3-phosphate (R01068, EC 4.1.2.13). Catalysed by fructose-bisphosphate aldolase, class II: BZG29_26215.
4) D-Fructose 1,6-bisphosphate => D-Fructose 6-phosphate. D-Fructose 1,6-bisphosphate + H2O <=> D-Fructose 6-phosphate + Orthophosphate (R00762, EC 3.1.3.11). Catalysed by fructose-1,6-bisphosphatase I: BZG29_24020.

Further reactions
Acetate <=> Acetyl phosphate. ATP + Acetate <=> ADP + Acetyl phosphate (R00315, EC 2.7.2.1). Catalysed by acetate kinase: BZG29_25445.
Acetyl phosphate <=> Acetyl-CoA. Acetyl-CoA + Orthophosphate <=> CoA + Acetyl phosphate (R00230, EC 2.3.1.8). Catalysed by phosphate acetyltransferase: BZG29_10070.
Acetate <=> Acetyl-CoA. ATP + Acetate + CoA <=> AMP + Diphosphate + Acetyl-CoA (R00235, EC 6.2.1.1). Catalysed by acetyl-CoA synthetase: BZG29_06755.
(2R)-3-Sulfolactate => 3-Sulfopyruvate. (2R)-3-Sulfolactate + NAD+ <=> 3-Sulfopyruvate + NADH + H+ (R07136, EC 1.1.1.37). Catalysed by malate dehydrogenase: BZG29_21430.
D-Fructose 6-phosphate => D-Fructose 1,6-bisphosphate. ATP + D-Fructose 6-phosphate <=> ADP + D-Fructose 1,6-bisphosphate (R00756, EC 2.7.1.11). Catalysed by ATP-dependent phosphofructokinase / diphosphate-dependent phosphofructokinase: BZG29_26335.
L-Serine => 5,10-Methylenetetrahydromethanopterin. L-Serine + 5,6,7,8-Tetrahydromethanopterin <=> 5,10-Methylenetetrahydromethanopterin + Glycine + H2O (R09099, EC 2.1.2.1). Catalysed by glycine hydroxymethyltransferase: glyA.
2-Phospho-D-glycerate <=> 3-Phospho-D-glycerate (R01518, EC 5.4.2.11). Catalysed by 2,3-bisphosphoglycerate-dependent phosphoglycerate mutase: gpmA (BZG29_02620); 2,3-bisphosphoglycerate-dependent phosphoglycerate mutase: BZG29_04975.
Formate => CO2. Formate + NAD+ <=> H+ + CO2 + NADH (R00519, EC 1.17.1.9). Catalysed by formate dehydrogenase iron-sulfur subunit: BZG29_19740; formate dehydrogenase subunit gamma: BZG29_19735.
Pyruvate => Phosphoenolpyruvate. ATP + Pyruvate + H2O <=> AMP + Phosphoenolpyruvate + Orthophosphate (R00199, EC 2.7.9.2). Catalysed by pyruvate, water dikinase: BZG29_13240.
S-(Hydroxymethyl)glutathione => S-Formylglutathione. S-(Hydroxymethyl)glutathione + NAD+ <=> S-Formylglutathione + NADH + H+ (R06983, EC 1.1.1.284). Catalysed by S-(hydroxymethyl)glutathione dehydrogenase / alcohol dehydrogenase: BZG29_05100, BZG29_04125.
S-Formylglutathione => Formate. S-Formylglutathione + H2O <=> Formate + Glutathione (R00527, EC 3.1.2.12). Catalysed by S-formylglutathione hydrolase: BZG29_11750.

Modules complete in this genome
Serine biosynthesis, glycerate-3P => serine (M00020)
